1496.3068.PATRIC.KEGGprot.bhi (csbl/cdifficile_diet_interactions): Propanoate metabolism
Organism: an organism or community that the file does not name
8 reactions and 13 genes.
The model file names no subsystems; reactions are grouped by the subsystem or pathway that their identifiers have in BiGG, VMH, KEGG or MetaCyc, so a group may be only a fragment of its pathway.
Gene identifiers with a prefix, such as pdc:CDIF630_02111, appear to be sequence matches in KEGG and can belong to other species.

- NADH + Propanal + H+ ⇌ Optal + NAD in the cytosol. Propane-1,3-diol:NAD+ 1-oxidoreductase (EC 1.1.1.1, 1.1.1.202), encoded by pdc:CDIF630_02111.
- Lactoyl-CoA ⇌ Acrylyl-CoA + H2O in the cytosol. Lactoyl-CoA hydro-lyase (EC 4.2.1.54), encoded by cno:NT01CX_2368 or meg:DKB62_04100 or dmi:Desmer_1800.
- Acetate + Acetoacetyl-CoA ⇌ Acetyl-CoA + Acetoacetate in the cytosol. Acetoacetyl-CoA:acetate CoA-transferase (EC 2.8.3.-, 2.8.3.8), encoded by cdc:CD196_2518 or cdf:CD630_26780.
- Propionate + ATP + CoA ⇌ ADP + Phosphate + Propionyl-CoA in the cytosol. Propanoate:CoA ligase (ADP-forming) (EC 6.2.1.13), encoded by tgg:A3K92_07265.
- Propionyl-CoA + Phosphate ⇌ Propionyl phosphate + CoA in the cytosol. PTAALT-RXN (EC 2.3.1.-, 2.3.1.222, 2.3.1.8), encoded by pdc:CDIF630_02124 or rtg:NCTC13098_06494 or cdc:CD196_2524.
- ATP + Propionate ⇌ ADP + Propionyl phosphate in the cytosol. ATP:propanoate phosphotransferase (EC 2.7.2.1, 2.7.2.15), encoded by cdf:CD630_11750.
- Glycerone-phosphate → Phosphate + 2-Oxopropanal in the cytosol. Glycerone-Phosphate Phosphate-Lyase (Methylglyoxal-Forming) (EC 4.2.3.3), encoded by cdf:CD630_11530.
- 2-Hydroxybutyrate + NAD ⇌ NADH + H+ + 2-Oxobutyrate in the cytosol. 2-Hydroxybutyrate:NAD+ oxidoreductase (EC 1.1.1.27), encoded by cdc:CD196_2027.